Nitrogen metabolism in Escherichia coli KTE46
Subsystem of AGORA2 Escherichia coli KTE46, a genome-scale metabolic model of Escherichia coli KTE46, version 2.01. It holds 4 reactions and 4 genes.

1. NADH:hydroxylamine oxidoreductase (HAMNOR)
   Water + Nicotinamide adenine dinucleotide + Ammonium <-> 2 proton + Hydroxylamine + Nicotinamide adenine dinucleotide - reduced  (cytosol)
   Genes: A1S1_RS18920 or WP_000458803.1

2. nitric oxide dioxygenase (NODOx), EC 1.14.12.17
   Nicotinamide adenine dinucleotide - reduced + 2 Nitric oxide + 2 O2 -> proton + Nicotinamide adenine dinucleotide + 2 Nitrate  (cytosol)
   Genes: 1182653.3.2555_88.peg

3. nitric oxide dioxygenase (NODOy), EC 1.14.12.17
   Nicotinamide adenine dinucleotide phosphate - reduced + 2 Nitric oxide + 2 O2 -> proton + Nicotinamide adenine dinucleotide phosphate + 2 Nitrate  (cytosol)
   Genes: 1182653.3.2555_88.peg

4. Ureidoglycolate hydrolase (UGLYCH), EC 3.5.3.19
   Water + 2 proton + (-)-Ureidoglycolate -> Carbon dioxide + glyoxylate + 2 Ammonium  (cytosol)
   Genes: A1S1_RS20660

Genes: A1S1_RS18920, WP_000458803.1, 1182653.3.2555_88.peg, A1S1_RS20660